Cardiolipin Biosynthesis CL(18:0/20:4(5Z,8Z,11Z,14Z)/22:5(4Z,7Z,10Z,13Z,16Z)/18:0) (SMP0093742, PW094763)

Organism: Rattus norvegicus
Category: Metabolic

Steps:
1. NADH + Dihydroxyacetone phosphate + Hydrogen Ion => NAD + Glycerol 3-phosphate; catalyst: Glycerol-3-phosphate dehydrogenase [NAD(+)], cytoplasmic (Gpd1l)
2. Stearoyl-CoA + Glycerol 3-phosphate => Coenzyme A + LPA(18:0/0:0); catalyst: Glycerol-3-phosphate acyltransferase 2, mitochondrial (Gpat2)
3. LPA(18:0/0:0) + Arachidonyl-CoA => Coenzyme A + PA(18:0/20:4(5Z,8Z,11Z,14Z)); catalyst: 1-acylglycerol-3-phosphate O-acyltransferase 1
4. Transport: PA(18:0/20:4(5Z,8Z,11Z,14Z)) [Mitochondrial Outer Membrane] => PA(18:0/20:4(5Z,8Z,11Z,14Z)) [Mitochondrial Inner Membrane]
5. Cytidine triphosphate + PA(18:0/20:4(5Z,8Z,11Z,14Z)) => CDP-DG(18:0/20:4(5Z,8Z,11Z,14Z)) + Pyrophosphate; catalyst: Phosphatidate cytidylyltransferase (Cds2); EC 2.7.7.41
6. CDP-DG(18:0/20:4(5Z,8Z,11Z,14Z)) + Glycerol 3-phosphate => PGP(18:0/20:4(5Z,8Z,11Z,14Z)) + Cytidine monophosphate; catalyst: CDP-diacylglycerol--glycerol-3-phosphate 3-phosphatidyltransferase (Pgs1); EC 2.7.8.5
7. PGP(18:0/20:4(5Z,8Z,11Z,14Z)) + Water => PG(18:0/20:4(5Z,8Z,11Z,14Z)) + Phosphate; catalyst: Phosphatidylglycerophosphatase and protein-tyrosine phosphatase 1 (Ptpmt1)
8. CDP-DG(22:5(4Z,7Z,10Z,13Z,16Z)/18:0) + PG(18:0/20:4(5Z,8Z,11Z,14Z)) => Cytidine monophosphate + CL(18:0/20:4(5Z,8Z,11Z,14Z)/22:5(4Z,7Z,10Z,13Z,16Z)/18:0); catalyst: Cardiolipin synthase (CMP-forming) (Crls1)

Linked pathways:
Glycolysis via Dihydroxyacetone phosphate

Proteins:
Phosphatidate cytidylyltransferase (Cds2, G3V8W2); Phosphatidylglycerophosphatase and protein-tyrosine phosphatase 1 (Ptpmt1, G3V7B6); CDP-diacylglycerol--glycerol-3-phosphate 3-phosphatidyltransferase (Pgs1, D4A5W8); Cardiolipin synthase (CMP-forming) (Crls1, Q5U2V5); Glycerol-3-phosphate dehydrogenase [NAD(+)] (Gpd1l, D3ZAP9); Glycerol-3-phosphate acyltransferase 2, mitochondrial (Gpat2, D3ZI76); 1-acylglycerol-3-phosphate O-acyltransferase 1

Metabolites:
Arachidonyl-CoA; CDP-DG(18:0/20:4(5Z,8Z,11Z,14Z)); CDP-DG(22:5(4Z,7Z,10Z,13Z,16Z)/18:0); CL(18:0/20:4(5Z,8Z,11Z,14Z)/22:5(4Z,7Z,10Z,13Z,16Z)/18:0); Coenzyme A; Cytidine monophosphate; Cytidine triphosphate; Dihydroxyacetone phosphate; Glycerol 3-phosphate; Hydrogen Ion; LPA(18:0/0:0); NAD; NADH; PA(18:0/20:4(5Z,8Z,11Z,14Z)); PG(18:0/20:4(5Z,8Z,11Z,14Z)); PGP(18:0/20:4(5Z,8Z,11Z,14Z)); Phosphate; Pyrophosphate; Stearoyl-CoA; Water

Summary:
Cardiolipin (CL) is an important component of the inner mitochondrial membrane where it constitutes about 20% of the total lipid composition. It is essential for the optimal function of numerous enzymes that are involved in mitochondrial energy metabolism (Wikipedia). Cardiolipin biosynthesis occurs mainly in the mitochondria, but there also exists an alternative synthesis route for CDP-diacylglycerol that takes place in the endoplasmic reticulum. This second route may supplement this pathway. All membrane-localized enzymes are coloured dark green in the image. First, dihydroxyacetone phosphate (or glycerone phosphate) from glycolysis is used by the cytosolic enzyme glycerol-3-phosphate dehydrogenase [NAD(+)] to synthesize sn-glycerol 3-phosphate. Second, the mitochondrial outer membrane enzyme glycerol-3-phosphate acyltransferase esterifies an acyl-group to the sn-1 position of sn-glycerol 3-phosphate to form 1-acyl-sn-glycerol 3-phosphate (lysophosphatidic acid or LPA). Third, the enzyme 1-acyl-sn-glycerol-3-phosphate acyltransferase converts LPA into phosphatidic acid (PA or 1,2-diacyl-sn-glycerol 3-phosphate) by esterifying an acyl-group to the sn-2 position of the glycerol backbone. PA is then transferred to the inner mitochondrial membrane to continue cardiolipin synthesis. Fourth, magnesium-dependent phosphatidate cytidylyltransferase catalyzes the conversion of PA into CDP-diacylglycerol. Fifth, CDP-diacylglycerol--glycerol-3-phosphate 3-phosphatidyltransferase synthesizes phosphatidylglycerophosphate (PGP). Sixth, phosphatidylglycerophosphatase and protein-tyrosine phosphatase dephosphorylates PGP to form phosphatidylglycerol (PG). Last, cardiolipin synthase catalyzes the synthesis of cardiolipin by transferring a phosphatidyl group from a second CDP-diacylglycerol to PG. It requires a divalent metal cation cofactor.